Pathway: Cationic antimicrobial peptide (CAMP) resistance - Hydrogenophaga sp. PBC
KEGG pathway hyb01503
Organism: Hydrogenophaga sp. PBC (Prokaryotes > Bacteria > Betaproteobacteria > Hydrogenophaga)
Genes are placed on KEGG's reference pathway by orthology. The organism may not use every step.
Class: Human Diseases > Drug resistance: antimicrobial

## Interactions and regulation (reference wiring, genes placed by orthology)
Q5W_08480 [acrA]/Q5W_08030 [acrA] binds Q5W_08485 [acrB]/Q5W_08035 [acrB].
The complex of Q5W_08480 [acrA]/Q5W_08030 [acrA] + Q5W_08485 [acrB]/Q5W_08035 [acrB] binds Q5W_03970 [tolC].
Q5W_11995 [lpxA] activates KDO2-lipid A.

## Genes
Q5W_24065: hypothetical protein [K03760; EC 2.7.8.43]
Q5W_23575: N-acetylmuramoyl-L-alanine amidase [K01448; EC 3.5.1.28]
Q5W_01425: peptidase [K04771; EC 3.4.21.107]
Q5W_03720: hypothetical protein [K04771; EC 3.4.21.107]
Q5W_14940: serine peptidase [K04771; EC 3.4.21.107]
Q5W_18710: hypothetical protein [K04771; EC 3.4.21.107]
Q5W_21155: disulfide bond formation protein DsbA [K03673; EC 1.8.4.15]
Q5W_07360: peptidylprolyl isomerase [K03767; EC 5.2.1.8]
Q5W_08480: efflux transporter periplasmic adaptor subunit [K03585]
Q5W_08030: efflux transporter periplasmic adaptor subunit [K03585]
Q5W_08485: multidrug efflux RND transporter permease subunit [K18138]
Q5W_08035: multidrug transporter AcrB [K18138]
Q5W_03970: channel protein TolC [K12340]
Q5W_11995: acyl-[acyl-carrier-protein]--UDP-N-acetylglucosamine O-acyltransferase [K00677; EC 2.3.1.129]
Q5W_01435: hypothetical protein [K14205; EC 2.3.2.3]
